dTDP-L-rhamnose biosynthesis in Lactiplantibacillus plantarum WCFS1
Subsystem of Generated from BioCyc Pathway/Genome Database (SystemsBioinformatics/pub-data), a genome-scale metabolic model of Lactiplantibacillus plantarum WCFS1. It holds 4 reactions and 4 genes.

1. dTTP:alpha-D-glucose-1-phosphate thymidylyltransferase (DTDPGLUCOSEPP-RXN), EC 2.7.7.24
   alpha-D-glucopyranose 1-phosphate + dTTP + H+ → dTDP-alpha-D-glucose + diphosphate  (CCO-CYTOSOL)
   Genes: lp_1186
   Note: BIOCYC: DTDPGLUCOSEPP-RXN

2. dTDPglucose 4,6-hydro-lyase (DTDPGLUCDEHYDRAT-RXN), EC 4.2.1.46
   dTDP-alpha-D-glucose → dTDP-4-dehydro-6-deoxy-alpha-D-glucopyranose + H2O  (CCO-CYTOSOL)
   Genes: lp_1189
   Note: BIOCYC: DTDPGLUCDEHYDRAT-RXN

3. dTDP-4-dehydro-6-deoxy-D-glucose 3,5-epimerase (DTDPDEHYDRHAMEPIM-RXN), EC 5.1.3.13
   dTDP-4-dehydro-6-deoxy-alpha-D-glucopyranose → dTDP-4-dehydro-beta-L-rhamnose  (CCO-CYTOSOL)
   Genes: lp_1188
   Note: BIOCYC: DTDPDEHYDRHAMEPIM-RXN

4. dTDP-6-deoxy-L-mannose:NADP+ 4-oxidoreductase (DTDPDEHYRHAMREDUCT-RXN), EC 1.1.1.133
   dTDP-4-dehydro-beta-L-rhamnose + NADPH + H+ → dTDP-beta-L-rhamnose + NADP+  (CCO-CYTOSOL)
   Genes: lp_1190
   Note: BIOCYC: DTDPDEHYRHAMREDUCT-RXN

Genes: lp_1190, lp_1189, lp_1188, lp_1186